39496.16 (emmamglass/ProbioticsAndWomensHealth): Glutathione metabolism
Organism: Eubacterium ventriosum
3 reactions and 2 genes.
The model file names no subsystems; reactions are grouped by the subsystem or pathway that their identifiers have in BiGG, VMH, KEGG or MetaCyc, so a group may be only a fragment of its pathway.
Gene identifiers with a prefix, such as bprl:CL2_30310, appear to be sequence matches in KEGG and can belong to other species.

- R-S-Cysteinylglycine + H2O <=> Glycine + R-S-Alanine in the cytosol. Cytosol Aminopeptidase (EC 3.4.11.1, 3.4.11.2, 3.4.11.23), encoded by bprl:CL2_30310.
- Cys-Gly + H2O <=> Glycine + L-Cysteine in the cytosol. L-cysteinylglycine dipeptidase (EC 3.4.11.1, 3.4.11.2, 3.4.11.23), encoded by bprl:CL2_30310.
- NADP + Isocitrate => NADPH + CO2 + 2-Oxoglutarate in the cytosol. Isocitrate Dehydrogenase (Nadp+) (EC 1.1.1.42), encoded by eel:EUBELI_01275.